CFT073 (PaulineGHG/aucomana): formate assimilation into 5,10-methylenetetrahydrofolate
Organism: an organism or community that the file does not name
3 reactions and 2 genes.

1. Formate:tetrahydrofolate ligase (ADP-forming) (FORMATETHFLIG-RXN)
   formate + a tetrahydrofolate + ATP => an N10-formyltetrahydrofolate + ADP + phosphate  (cytosol)
   Genes: c2602

2. 5,10-Methenyltetrahydrofolate 5-hydrolase(decyclizing) (METHENYLTHFCYCLOHYDRO-RXN)
   a 5,10-methenyltetrahydrofolate + H2O <=> an N10-formyltetrahydrofolate + H+  (cytosol)
   Genes: c0645

3. 5,10-methylenetetrahydrofolate:NADP+ oxidoreductase (METHYLENETHFDEHYDROG-NADP-RXN)
   a 5,10-methylenetetrahydrofolate + NADP+ <=> a 5,10-methenyltetrahydrofolate + NADPH  (cytosol)
   Genes: c0645